One subsystem of AGORA2 Pseudomonas putida LS46, a genome-scale metabolic model of Pseudomonas putida LS46, version 2.01: 12 reactions and 18 genes.
Reactions are grouped by the subsystem they have in other AGORA2 strains.

1. (R)-3-Hydroxybutanoate:NAD+ oxidoreductase, EC 1.1.1.30
   (R)-3-hydroxybutyrate + NAD+ <-> Acetoacetate + H+ + NADH  (cytoplasm)
   Genes: PPUTLS46_RS03455
   MetaNetX MNXR943

2. R R butanediol dehydrogenase, EC 1.1.1.4
   R R 2 3 Butanediol + NAD+ <-> (R)-Acetoin + H+ + NADH  (cytoplasm)
   Genes: PPUTLS46_RS23320
   MetaNetX MNXR79587

3. acetoin dehydrogenase complex, EC 2.3.1.190
   (R)-Acetoin + CoA + NAD+ <-> Acetaldehyde + Acetyl-CoA + H+ + NADH  (cytoplasm)
   Genes: PPUTLS46_RS23310 and unknown gene and PPUTLS46_RS23305 and PPUTLS46_RS23315
   MetaNetX MNXR9077

4. Acetyl-CoA:butyrate-CoA transferase, EC 2.8.3.8
   Acetyl-CoA + Butyrate -> Acetate + Butanoyl-CoA  (cytoplasm)

5. acyl-CoA dehydrogenase (butanoyl-CoA), EC 1.3.8.1
   crotonoyl-CoA(4-) + H+ + NADH <-> Butanoyl-CoA + NAD+  (cytoplasm)
   Genes: PPUTLS46_RS07435 or PPUTLS46_RS00170 or PPUTLS46_RS25665 or PPUTLS46_RS02565 or PPUTLS46_RS25930 or PPUTLS46_RS00720 or PPUTLS46_RS08095
   MetaNetX MNXR410

6. acyl-CoA dehydrogenase (butanoyl-CoA)
   Butanoyl-CoA + FAD -> crotonoyl-CoA(4-) + FADH2  (cytoplasm)

7. glutaryl-CoA dehydrogenase, EC 1.3.8.6
   FAD + glutaryl-CoA(5-) + H+ -> crotonoyl-CoA(4-) + CO2 + FADH2  (cytoplasm)
   MetaNetX MNXR83034

8. Hydroxymethylglutaryl-CoA lyase, EC 4.1.3.4
   Hydroxymethylglutaryl-CoA -> Acetoacetate + Acetyl-CoA  (cytoplasm)
   Genes: PPUTLS46_RS02350
   MetaNetX MNXR2984

9. acetoacetyl-CoA reductase reversible
   Acetoacetyl-CoA + H+ + NADPH -> (S)-3-hydroxybutanoyl-CoA(4-) + NADP+  (cytoplasm)
   Genes: PPUTLS46_RS24640 or PPUTLS46_RS26080

10. (S)-3-Hydroxybutanoyl-coa[c] 3-epimerase, EC 5.1.2.3
   (S)-3-hydroxybutanoyl-CoA(4-) <-> (R)-3-hydroxybutanoyl-CoA(4-)  (cytoplasm)
   Genes: PPUTLS46_RS04420 or PPUTLS46_RS00765
   MetaNetX MNXR6494

11. (S,S)-Butane-2,3-diol:NAD+ oxidoreductase, EC 1.1.1.76
   (S,S)-2,3-Butanediol + NAD+ <-> (S)-Acetoin + H+ + NADH  (cytoplasm)
   Genes: PPUTLS46_RS23320
   MetaNetX MNXR7182

12. succinate-semialdehyde dehydrogenase (NAD), reversible, EC 1.2.1.16, 1.2.1.24
   H2O + NAD+ + Succinic semialdehyde <-> 2 H+ + NADH + Succinate  (cytoplasm)
   Genes: PPUTLS46_RS07800
   MetaNetX MNXR4909

Subsystem: Butanoate metabolism